Streptomycin biosynthesis in Lactiplantibacillus plantarum
Subsystem of Lactobacillus plantarum strain Zhang-LL (Tjmoutinho/Lactobacillus), a genome-scale metabolic model of Lactiplantibacillus plantarum. It holds 3 reactions and 4 genes.
The model file names no subsystems; reactions are grouped by the subsystem or pathway that their identifiers have in BiGG, VMH, KEGG or MetaCyc, so a group may be only a fragment of its pathway.

reaction | equation | compartment | EC | gene rule | PMID
1D-myo-Inositol 3-phosphate phosphohydrolase | H2O + Inositol 3-phosphate => Phosphate + L-Inositol | cytosol | 3.1.3.25 | 1590_._185_._peg_._1727 | -
ATP:streptomycin 6-phosphotransferase | ATP + Streptomycin <=> ADP + Streptomycin 6-phosphate | cytosol | 2.7.1.72 | 1590_._185_._peg_._1020 or 1590_._185_._peg_._779 | -
ATP:D-glucose 6-phosphotransferase | ATP + D-Glucose <=> ADP + H+ + D-glucose-6-phosphate | cytosol | 2.7.1.1, 2.7.1.2 | 1590_._185_._peg_._1221 | -

Genes: 1590_._185_._peg_._1727, 1590_._185_._peg_._1020, 1590_._185_._peg_._779, 1590_._185_._peg_._1221